C_symbiosum (DriesClose/Validation-PaRMMoSaHN), a genome-scale metabolic model of an organism or community that the file does not name: subsystems with one or two reactions (part 3 of 4)

1. UDP galactose:undecaprenyl-phosphate galactose phosphotransferase, EC 2.7.8.6
   UDP-galactose + Undecaprenylphosphate <=> UMP + alpha-D-Galactosyl-diphosphoundecaprenol  (cytosol)
   Genes: NOEMGP_08525
Subsystem: Salmonella enterica serotype O:9,46,27 O antigen biosynthesis

1. UDP galactose:undecaprenyl-phosphate galactose phosphotransferase, EC 2.7.8.6
   UDP-galactose + Undecaprenylphosphate <=> UMP + alpha-D-Galactosyl-diphosphoundecaprenol  (cytosol)
   Genes: NOEMGP_08525
Subsystem: Porphyromonas gingivalis O-LPS antigen biosynthesis

1. 2-Dehydro-3-deoxy-D-gluconate:NAD+ 5-oxidoreductase, EC 1.1.1.125
   NAD + 2-keto-3-deoxygluconate <=> H+ + NADH + 2,5-Diketo-3-deoxy-D-gluconate  (cytosol)
   Genes: NOEMGP_12780 or NOEMGP_14435
2. 2-deoxy-D-gluconate 3-dehydrogenase, EC 1.1.1.125
   NAD + 2-Deoxy-D-gluconate <=> H+ + NADH + 3-Dehydro-2-deoxy-D-gluconate  (cytosol)
   Genes: NOEMGP_12780 or NOEMGP_14435
Subsystem: 2-deoxy-D-glucose 6-phosphate degradation

1. Succinyl-CoA:oxalate CoA-transferase, EC 2.8.3.2
   H+ + Oxalate + Succinyl-CoA <=> Succinate + Oxalyl-CoA  (cytosol)
   Genes: NOEMGP_11080
2. oxalyl-CoA carboxy-lyase (formyl-CoA-forming), EC 4.1.1.8
   H+ + Oxalyl-CoA => CO2 + Formyl-CoA  (cytosol)
   Genes: NOEMGP_08395 or NOEMGP_20030
Subsystem: oxalate degradation III

1. L-Glutamate:methylamine ligase (ADP-forming), EC 6.3.4.12
   ATP + L-Glutamate + Methanamine => Phosphate + H+ + ADP + N5-Methyl-L-glutamine  (cytosol)
   Genes: NOEMGP_00135
Subsystem: methylamine degradation II

1. D-glucose 1-epimerase, EC 5.1.3.3
   D-Glucose <=> beta-D-Glucose  (cytosol)
   Genes: NOEMGP_01450
2. aldose-1-epimerase, EC 5.1.3.3
   beta D-Galactose <=> Galactose  (cytosol)
   Genes: NOEMGP_01450
Subsystem: trehalose degradation VI (periplasmic)

1. (3S,4R)-3,4-dihydroxycyclohexa-1,5-diene-1,4-dicarboxylate:NAD+ oxidoreductase, EC 1.3.1.53, 1.3.1.61
   NAD + Terephthalate-1,2-cis-dihydrodiol => CO2 + NADH + Protocatechuate  (cytosol)
   Genes: NOEMGP_14895
Subsystem: terephthalate degradation

1. ATP:D-xylulose 5-phosphotransferase, EC 2.7.1.17
   ATP + D-Lyxulose => H+ + ADP + D-Xylulose5-phosphate  (cytosol)
   Genes: NOEMGP_06375 or NOEMGP_06385 or NOEMGP_14285 or NOEMGP_14805 or NOEMGP_19110 or NOEMGP_22345
Subsystem: D-arabitol degradation

1. Xylitol:NAD+ 2-oxidoreductase (D-xylulose-forming), EC 1.1.1.9
   NAD + Xylitol <=> H+ + NADH + D-Lyxulose  (cytosol)
   Genes: NOEMGP_02985 or NOEMGP_07925 or NOEMGP_14275 or NOEMGP_16505 or NOEMGP_21915
2. ATP:D-xylulose 5-phosphotransferase, EC 2.7.1.17
   ATP + D-Lyxulose => H+ + ADP + D-Xylulose5-phosphate  (cytosol)
   Genes: NOEMGP_06375 or NOEMGP_06385 or NOEMGP_14285 or NOEMGP_14805 or NOEMGP_19110 or NOEMGP_22345
Subsystem: xylitol degradation

1. ATP:D-xylulose 5-phosphotransferase, EC 2.7.1.17
   ATP + D-Lyxulose => H+ + ADP + D-Xylulose5-phosphate  (cytosol)
   Genes: NOEMGP_06375 or NOEMGP_06385 or NOEMGP_14285 or NOEMGP_14805 or NOEMGP_19110 or NOEMGP_22345
Subsystem: D-xylose degradation I

1. 5,10-Methenyltetrahydrofolate 5-hydrolase(decyclizing), EC 3.5.4.9
   H2O + 5-10-Methenyltetrahydrofolate <=> H+ + 10-Formyltetrahydrofolate  (cytosol)
   Genes: NOEMGP_09010 or NOEMGP_10090
2. 10-Formyltetrahydrofolate:5'-phosphoribosylglycinamide formyltransferase, EC 2.1.2.2
   10-Formyltetrahydrofolate + GAR <=> H+ + Tetrahydrofolate + N-Formyl-GAR  (cytosol)
   Genes: NOEMGP_05955
Subsystem: tetrahydrofolate salvage from 5,10-methenyltetrahydrofolate

1. Dimethylallyl-diphosphate:isopentenyl-diphosphate, EC 2.5.1.1
   Isopentenyldiphosphate + DMAPP <=> PPi + H+ + Geranyldiphosphate  (cytosol)
   Genes: NOEMGP_07475
Subsystem: geranyl diphosphate biosynthesis

1. Dimethylallyl-diphosphate:isopentenyl-diphosphate, EC 2.5.1.1
   Isopentenyldiphosphate + DMAPP <=> PPi + H+ + Geranyldiphosphate  (cytosol)
   Genes: NOEMGP_07475
2. Geranyl-diphosphate:isopentenyl-diphosphate geranyltrans-transferase, EC 2.5.1.10
   Isopentenyldiphosphate + Geranyldiphosphate => PPi + H+ + Farnesyldiphosphate  (cytosol)
   Genes: NOEMGP_07475
Subsystem: trans, trans-farnesyl diphosphate biosynthesis

1. Dimethylallyl-diphosphate:isopentenyl-diphosphate, EC 2.5.1.1
   Isopentenyldiphosphate + DMAPP <=> PPi + H+ + Geranyldiphosphate  (cytosol)
   Genes: NOEMGP_07475
Subsystem: (3S)-linalool biosynthesis

1. Dimethylallyl-diphosphate:isopentenyl-diphosphate, EC 2.5.1.1
   Isopentenyldiphosphate + DMAPP <=> PPi + H+ + Geranyldiphosphate  (cytosol)
   Genes: NOEMGP_07475
Subsystem: linalool biosynthesis I

1. Dimethylallyl-diphosphate:isopentenyl-diphosphate, EC 2.5.1.1
   Isopentenyldiphosphate + DMAPP <=> PPi + H+ + Geranyldiphosphate  (cytosol)
   Genes: NOEMGP_07475
Subsystem: ipsdienol biosynthesis

1. Dimethylallyl-diphosphate:isopentenyl-diphosphate, EC 2.5.1.1
   Isopentenyldiphosphate + DMAPP <=> PPi + H+ + Geranyldiphosphate  (cytosol)
   Genes: NOEMGP_07475
Subsystem: viridicatumtoxin biosynthesis

1. Dimethylallyl-diphosphate:isopentenyl-diphosphate, EC 2.5.1.1
   Isopentenyldiphosphate + DMAPP <=> PPi + H+ + Geranyldiphosphate  (cytosol)
   Genes: NOEMGP_07475
Subsystem: (3R)-linalool biosynthesis

1. Taurine:2-oxoglutarate aminotransferase, EC 2.6.1.55
   2-Oxoglutarate + Taurine => L-Glutamate + Sulfoacetaldehyde  (cytosol)
   Genes: NOEMGP_01125 or NOEMGP_12190
Subsystem: taurine degradation III

1. Chorismate pyruvatemutase, EC 5.4.99.5
   Chorismate => Prephenate  (cytosol)
   Genes: NOEMGP_08750
Subsystem: bacilysin biosynthesis

1. chorismate:L-glutamine aminotransferase, EC 2.6.1.85, 6.3.5.8
   L-Glutamine + Chorismate <=> L-Glutamate + ADC  (cytosol)
   Genes: NOEMGP_16625 and NOEMGP_16630
2. 4-amino-4-deoxychorismate pyruvate-lyase, EC 4.1.3.38
   ADC => H+ + Pyruvate + ABEE  (cytosol)
   Genes: NOEMGP_16630
Subsystem: 4-aminobenzoate biosynthesis

1. chorismate:L-glutamine aminotransferase, EC 2.6.1.85, 6.3.5.8
   L-Glutamine + Chorismate <=> L-Glutamate + ADC  (cytosol)
   Genes: NOEMGP_16625 and NOEMGP_16630
Subsystem: chloramphenicol biosynthesis

1. Prephenate:NAD+ oxidoreductase(decarboxylating), EC 1.3.1.12
   NAD + Prephenate => CO2 + NADH + p-hydroxyphenylpyruvate  (cytosol)
   Genes: NOEMGP_00020 or NOEMGP_22630
Subsystem: 3-dimethylallyl-4-hydroxybenzoate biosynthesis

1. ATP:D-Gluconate 6-phosphotransferase, EC 2.7.1.12
   ATP + GLCN => H+ + ADP + 6-Phospho-D-gluconate  (cytosol)
   Genes: NOEMGP_06375 or NOEMGP_12810 or NOEMGP_14285 or NOEMGP_14805 or NOEMGP_19110 or NOEMGP_22345
Subsystem: D-gluconate degradation

1. ATP:D-Gluconate 6-phosphotransferase, EC 2.7.1.12
   ATP + GLCN => H+ + ADP + 6-Phospho-D-gluconate  (cytosol)
   Genes: NOEMGP_06375 or NOEMGP_12810 or NOEMGP_14285 or NOEMGP_14805 or NOEMGP_19110 or NOEMGP_22345
Subsystem: sorbitol biosynthesis II

1. hypoxanthine:NAD+ oxidoreductase, EC 1.17.1.4
   H2O + NAD + HYXN <=> H+ + NADH + XAN  (cytosol)
   Genes: NOEMGP_00290 or NOEMGP_00735 or NOEMGP_00745
Subsystem: caffeine degradation III (bacteria, via demethylation)

1. hypoxanthine:NAD+ oxidoreductase, EC 1.17.1.4
   H2O + NAD + HYXN <=> H+ + NADH + XAN  (cytosol)
   Genes: NOEMGP_00290 or NOEMGP_00735 or NOEMGP_00745
Subsystem: theophylline degradation

1. D-Mannose 6-phosphate 1,6-phosphomutase, EC 5.4.2.8, 2.7.5.7
   D-mannose-6-phosphate <=> D-Mannose1-phosphate  (cytosol)
   Genes: NOEMGP_11010
Subsystem: beta-(1,4)-mannan degradation

1. D-Mannose 6-phosphate 1,6-phosphomutase, EC 5.4.2.8, 2.7.5.7
   D-mannose-6-phosphate <=> D-Mannose1-phosphate  (cytosol)
   Genes: NOEMGP_11010
Subsystem: beta-1,4-D-mannosyl-N-acetyl-D-glucosamine degradation

1. Phosphoenolpyruvate:D-erythrose-4-phosphate C-(1-carboxyvinyl)transferase (phosphate hydrolysing, 2-carboxy-2-oxoethyl-forming), EC 2.5.1.54, 4.1.2.15
   H2O + Phosphoenolpyruvate + D-Erythrose4-phosphate => Phosphate + DAHP  (cytosol)
   Genes: NOEMGP_21490
2. 2-Dehydro-3-deoxy-D-arabino-heptonate 7-phosphate phosphate-lyase (cyclyzing), EC 4.2.3.4, 4.6.1.3
   DAHP => Phosphate + 5-Dehydroquinate  (cytosol)
   Genes: NOEMGP_02425
Subsystem: 3-dehydroquinate biosynthesis I

1. Propanoyl-CoA:carbon-dioxide ligase (ADP-forming), EC 6.4.1.3
   ATP + H2CO3 + Propionyl-CoA => Phosphate + H+ + ADP + D-methylmalonyl-CoA  (cytosol)
   Genes: NOEMGP_03770 or NOEMGP_04045 or NOEMGP_11075
2. butanoyl-CoA:carbon-dioxide ligase (ADP-forming), EC 6.4.1.3
   4 H+ + ATP + H2CO3 + Butyryl-CoA => Phosphate + ADP + Ethylmalonyl-CoA  (cytosol)
   Genes: NOEMGP_03770 or NOEMGP_04045 or NOEMGP_11075
Subsystem: propanoyl CoA degradation I

1. Uridine:phosphate alpha-D-ribosyltransferase, EC 2.4.2.2, 2.4.2.3
   Phosphate + Uridine <=> Uracil + Ribose 1-phosphate  (cytosol)
   Genes: NOEMGP_05580
2. 5-fluorouridine:phosphate alpha-D-ribosyltransferase, EC 2.4.2.2, 2.4.2.3
   Ribose 1-phosphate + 5-FU <=> Phosphate + 5-Fluorouridine  (cytosol)
   Genes: NOEMGP_05580
Subsystem: pyrimidine ribonucleosides degradation

1. Xylitol:NADP+ 4-oxidoreductase (L-xylulose-forming), EC 1.1.1.10
   NADP + Xylitol <=> H+ + NADPH + L-Lyxulose  (cytosol)
   Genes: NOEMGP_14435
Subsystem: D-glucuronate degradation I

1. oxalyl-CoA carboxy-lyase (formyl-CoA-forming), EC 4.1.1.8
   H+ + Oxalyl-CoA => CO2 + Formyl-CoA  (cytosol)
   Genes: NOEMGP_08395 or NOEMGP_20030
Subsystem: oxalate degradation VI

1. L-2-Aminoadipate:2-oxoglutarate aminotransferase, EC 2.6.1.39
   2-Oxoglutarate + L-2-Aminoadipate <=> L-Glutamate + 2-Oxoadipate  (cytosol)
   Genes: NOEMGP_12130 or NOEMGP_17970 or NOEMGP_22015
2. N6-(L-1,3-Dicarboxypropyl)-L-lysine:NAD+ oxidoreductase, EC 1.5.1.9
   H2O + NAD + Saccharopine <=> H+ + L-Glutamate + NADH + 2-Aminoadipate 6-semialdehyde  (cytosol)
   Genes: NOEMGP_05760
Subsystem: L-lysine degradation XI (mammalian)

1. L-2-Aminoadipate:2-oxoglutarate aminotransferase, EC 2.6.1.39
   2-Oxoglutarate + L-2-Aminoadipate <=> L-Glutamate + 2-Oxoadipate  (cytosol)
   Genes: NOEMGP_12130 or NOEMGP_17970 or NOEMGP_22015
Subsystem: L-lysine degradation II (L-pipecolate pathway)

1. S-Adenosyl-L-methionine:caffeoyl-CoA 3-O-methyltransferase, EC 2.1.1.104
   S-Adenosyl-L-methionine + Caffeoyl-CoA <=> H+ + S-Adenosyl-homocysteine + Feruloyl-CoA  (cytosol)
   Genes: NOEMGP_21800
2. S-adenosyl-L-methionine:caffeoyl-CoA 3-O-methyltransferase, EC 2.1.1.104
   S-Adenosyl-L-methionine + 5-Hydroxyferuloyl-CoA <=> 2 H+ + S-Adenosyl-homocysteine + Sinapoyl-CoA  (cytosol)
   Genes: NOEMGP_21800
Subsystem: chlorogenic acid biosynthesis I

1. S-Adenosyl-L-methionine:caffeoyl-CoA 3-O-methyltransferase, EC 2.1.1.104
   S-Adenosyl-L-methionine + Caffeoyl-CoA <=> H+ + S-Adenosyl-homocysteine + Feruloyl-CoA  (cytosol)
   Genes: NOEMGP_21800
2. S-adenosyl-L-methionine:caffeoyl-CoA 3-O-methyltransferase, EC 2.1.1.104
   S-Adenosyl-L-methionine + 5-Hydroxyferuloyl-CoA <=> 2 H+ + S-Adenosyl-homocysteine + Sinapoyl-CoA  (cytosol)
   Genes: NOEMGP_21800
Subsystem: curcuminoid biosynthesis

1. S-Adenosyl-L-methionine:caffeoyl-CoA 3-O-methyltransferase, EC 2.1.1.104
   S-Adenosyl-L-methionine + Caffeoyl-CoA <=> H+ + S-Adenosyl-homocysteine + Feruloyl-CoA  (cytosol)
   Genes: NOEMGP_21800
2. S-adenosyl-L-methionine:caffeoyl-CoA 3-O-methyltransferase, EC 2.1.1.104
   S-Adenosyl-L-methionine + 5-Hydroxyferuloyl-CoA <=> 2 H+ + S-Adenosyl-homocysteine + Sinapoyl-CoA  (cytosol)
   Genes: NOEMGP_21800
Subsystem: scopoletin biosynthesis

1. S-Adenosyl-L-methionine:caffeoyl-CoA 3-O-methyltransferase, EC 2.1.1.104
   S-Adenosyl-L-methionine + Caffeoyl-CoA <=> H+ + S-Adenosyl-homocysteine + Feruloyl-CoA  (cytosol)
   Genes: NOEMGP_21800
2. S-adenosyl-L-methionine:caffeoyl-CoA 3-O-methyltransferase, EC 2.1.1.104
   S-Adenosyl-L-methionine + 5-Hydroxyferuloyl-CoA <=> 2 H+ + S-Adenosyl-homocysteine + Sinapoyl-CoA  (cytosol)
   Genes: NOEMGP_21800
Subsystem: phenylpropanoids methylation (ice plant)

1. 4-Guanidinobutanoate amidinohydrolase, EC 3.5.3.7
   H2O + 4-Guanidinobutanoate => Urea + GABA  (cytosol)
2. 2-oxo-5-Guanidinopentanoate carboxy-lyase, EC 4.1.1.75
   H+ + 2-Oxo-5-guanidinopentanoate => CO2 + 4-Guanidinobutanal  (cytosol)
   Genes: NOEMGP_08395 or NOEMGP_13020 or NOEMGP_13055 or NOEMGP_20030
Subsystem: L-arginine degradation VIII (arginine oxidase pathway)

1. 4-Guanidinobutanoate amidinohydrolase, EC 3.5.3.7
   H2O + 4-Guanidinobutanoate => Urea + GABA  (cytosol)
Subsystem: L-arginine degradation XI

1. 4-Guanidinobutanoate amidinohydrolase, EC 3.5.3.7
   H2O + 4-Guanidinobutanoate => Urea + GABA  (cytosol)
2. 2-oxo-5-Guanidinopentanoate carboxy-lyase, EC 4.1.1.75
   H+ + 2-Oxo-5-guanidinopentanoate => CO2 + 4-Guanidinobutanal  (cytosol)
   Genes: NOEMGP_08395 or NOEMGP_13020 or NOEMGP_13055 or NOEMGP_20030
Subsystem: L-arginine degradation XII

1. Geranyl-diphosphate:isopentenyl-diphosphate geranyltrans-transferase, EC 2.5.1.10
   Isopentenyldiphosphate + Geranyldiphosphate => PPi + H+ + Farnesyldiphosphate  (cytosol)
   Genes: NOEMGP_07475
2. trans,trans-Farnesyl-diphosphate:isopentenyl-diphosphate farnesyltranstransferase, EC 2.5.1.29
   Isopentenyldiphosphate + Farnesyldiphosphate => PPi + H+ + Geranylgeranyl diphosphate  (cytosol)
   Genes: NOEMGP_07475
Subsystem: methyl phomopsenoate biosynthesis

1. 6-Phospho-2-dehydro-D-gluconate:NAD+ 2-oxidoreductase, EC 1.1.1.43
   NADH + 6-Phospho-2-dehydro-D-gluconate => NAD + 6-Phospho-D-gluconate  (cytosol)
   Genes: NOEMGP_12785
2. 6-phospho-D-gluconate:NADP+ 2-oxidoreductase, EC 1.1.1.43
   NADPH + 6-Phospho-2-dehydro-D-gluconate => NADP + 6-Phospho-D-gluconate  (cytosol)
   Genes: NOEMGP_12785
Subsystem: glucose degradation (oxidative)

1. trans,trans-Farnesyl-diphosphate:isopentenyl-diphosphate farnesyltranstransferase, EC 2.5.1.29
   Isopentenyldiphosphate + Farnesyldiphosphate => PPi + H+ + Geranylgeranyl diphosphate  (cytosol)
   Genes: NOEMGP_07475
Subsystem: geranylgeranyl diphosphate biosynthesis

1. trans,trans-Farnesyl-diphosphate:isopentenyl-diphosphate farnesyltranstransferase, EC 2.5.1.29
   Isopentenyldiphosphate + Farnesyldiphosphate => PPi + H+ + Geranylgeranyl diphosphate  (cytosol)
   Genes: NOEMGP_07475
Subsystem: fusicoccin A biosynthesis

1. trans,trans-Farnesyl-diphosphate:isopentenyl-diphosphate farnesyltranstransferase, EC 2.5.1.29
   Isopentenyldiphosphate + Farnesyldiphosphate => PPi + H+ + Geranylgeranyl diphosphate  (cytosol)
   Genes: NOEMGP_07475
Subsystem: plaunotol biosynthesis

1. trans,trans-Farnesyl-diphosphate:isopentenyl-diphosphate farnesyltranstransferase, EC 2.5.1.29
   Isopentenyldiphosphate + Farnesyldiphosphate => PPi + H+ + Geranylgeranyl diphosphate  (cytosol)
   Genes: NOEMGP_07475
Subsystem: paspaline biosynthesis

1. trans,trans-Farnesyl-diphosphate:isopentenyl-diphosphate farnesyltranstransferase, EC 2.5.1.29
   Isopentenyldiphosphate + Farnesyldiphosphate => PPi + H+ + Geranylgeranyl diphosphate  (cytosol)
   Genes: NOEMGP_07475
Subsystem: brassicicene C biosynthesis

1. trans,trans-Farnesyl-diphosphate:isopentenyl-diphosphate farnesyltranstransferase, EC 2.5.1.29
   Isopentenyldiphosphate + Farnesyldiphosphate => PPi + H+ + Geranylgeranyl diphosphate  (cytosol)
   Genes: NOEMGP_07475
Subsystem: ophiobolin F biosynthesis

1. ATP:D-fructose-1-phosphate 6-phosphotransferase, EC 2.7.1.56
   ATP + D-fructose-1-phosphate => H+ + ADP + D-fructose-1,6-bisphosphate  (cytosol)
   Genes: NOEMGP_07300
2. ATP:D-tagatose-6-phosphate 1-phosphotransferase, EC 2.7.1.11
   ATP + D-Tagatose 6-phosphate => H+ + ADP + D-Tagatose 1,6-biphosphate  (cytosol)
   Genes: NOEMGP_07300 or NOEMGP_12630 or NOEMGP_18635
Subsystem: fructose degradation

1. succinyl-CoA:3-hydroxy-3-methylglutarate CoA-transferase, EC 2.8.3.13
   Succinyl-CoA + Meglutol <=> Succinate + HMG-CoA  (cytosol)
   Genes: NOEMGP_11080
2. 5-Aminopentanoate:2-oxoglutarate aminotransferase, EC 2.6.1.48
   2-Oxoglutarate + 5-Aminopentanoate <=> L-Glutamate + 5-Oxopentanoate  (cytosol)
   Genes: NOEMGP_01125 or NOEMGP_12190
Subsystem: L-lysine degradation IV

1. (S)-3-Hydroxy-3-methylglutaryl-CoA hydro-lyase (trans-3-methylglutaconyl-CoA-forming), EC 4.2.1.18
   HMG-CoA <=> H2O + 3-Methylglutaconyl-CoA  (cytosol)
   Genes: NOEMGP_10640 or NOEMGP_10675 or NOEMGP_14210 or NOEMGP_15035
Subsystem: ferrichrome A biosynthesis

1. 5,10-Methylenetetrahydrofolate:dUMP C-methyltransferase, EC 2.1.1.45
   5-10-Methylenetetrahydrofolate + dUMP => Dihydrofolate + dTMP  (cytosol)
2. TMDSf, EC 2.1.1.45
   5-10-Methylenetetrahydrofolate + dUMP + FMNH2 <=> H+ + FMN + Tetrahydrofolate + dTMP  (cytosol)
Subsystem: pyrimidine deoxyribonucleosides salvage

1. Retinol:NAD+ oxidoreductase, EC 1.1.1.1
   NAD + Retinol <=> H+ + NADH + Retinal  (cytosol)
   Genes: NOEMGP_11310 or NOEMGP_12930
Subsystem: retinoate biosynthesis I

1. Tryptamine:oxygen oxidoreductase(deaminating)(flavin-containing), EC 1.4.3.4, 1.4.3.9
   H2O + O2 + Tryptamine => H2O2 + NH3 + Indoleacetaldehyde  (cytosol)
   Genes: NOEMGP_16525
Subsystem: beta-alanine biosynthesis I

1. Tryptamine:oxygen oxidoreductase(deaminating)(flavin-containing), EC 1.4.3.4, 1.4.3.9
   H2O + O2 + Tryptamine => H2O2 + NH3 + Indoleacetaldehyde  (cytosol)
   Genes: NOEMGP_16525
Subsystem: N-methyl-Δ1-pyrrolinium cation biosynthesis

1. cyclohexanol:NAD+ oxidoreductase, EC 1.1.1.245
   H+ + NADH + Cyclohexanone <=> NAD + Hexalin  (cytosol)
   Genes: NOEMGP_14435
Subsystem: cyclohexanol degradation

1. ATP:L-fuculose 1-phosphotransferase, EC 2.7.1.51
   ATP + L-Fuculose => H+ + ADP + L-Fuculose1-phosphate  (cytosol)
   Genes: NOEMGP_07850
2. L-Fuculose-1-phosphate lactaldehyde-lyase, EC 4.1.2.17
   L-Fuculose1-phosphate <=> Glycerone-phosphate + L-Lactaldehyde  (cytosol)
   Genes: NOEMGP_02965
Subsystem: D-arabinose degradation I

1. ATP:L-fuculose 1-phosphotransferase, EC 2.7.1.51
   ATP + L-Fuculose => H+ + ADP + L-Fuculose1-phosphate  (cytosol)
   Genes: NOEMGP_07850
2. L-Fuculose-1-phosphate lactaldehyde-lyase, EC 4.1.2.17
   L-Fuculose1-phosphate <=> Glycerone-phosphate + L-Lactaldehyde  (cytosol)
   Genes: NOEMGP_02965
Subsystem: fucose degradation

1. L-Fuculose-1-phosphate lactaldehyde-lyase, EC 4.1.2.17
   L-Fuculose1-phosphate <=> Glycerone-phosphate + L-Lactaldehyde  (cytosol)
   Genes: NOEMGP_02965
Subsystem: lactate biosynthesis (archaea)

1. 5-Aminopentanoate:2-oxoglutarate aminotransferase, EC 2.6.1.48
   2-Oxoglutarate + 5-Aminopentanoate <=> L-Glutamate + 5-Oxopentanoate  (cytosol)
   Genes: NOEMGP_01125 or NOEMGP_12190
Subsystem: L-lysine degradation III

1. dTTP:alpha-D-glucose-1-phosphate thymidylyltransferase, EC 2.7.7.24
   Glucose-1-phosphate + TTP <=> PPi + dTDPglucose  (cytosol)
   Genes: NOEMGP_04110 or NOEMGP_10780
2. dTDPglucose 4,6-hydro-lyase, EC 4.2.1.46
   dTDPglucose => H2O + dTDP-4-oxo-6-deoxy-D-glucose  (cytosol)
   Genes: NOEMGP_04105 or NOEMGP_10775
Subsystem: dTDP-D-forosamine biosynthesis

1. dTTP:alpha-D-glucose-1-phosphate thymidylyltransferase, EC 2.7.7.24
   Glucose-1-phosphate + TTP <=> PPi + dTDPglucose  (cytosol)
   Genes: NOEMGP_04110 or NOEMGP_10780
2. dTDPglucose 4,6-hydro-lyase, EC 4.2.1.46
   dTDPglucose => H2O + dTDP-4-oxo-6-deoxy-D-glucose  (cytosol)
   Genes: NOEMGP_04105 or NOEMGP_10775
Subsystem: dTDP-3-acetamido-alpha-D-fucose biosynthesis

1. dTTP:alpha-D-glucose-1-phosphate thymidylyltransferase, EC 2.7.7.24
   Glucose-1-phosphate + TTP <=> PPi + dTDPglucose  (cytosol)
   Genes: NOEMGP_04110 or NOEMGP_10780
2. dTDPglucose 4,6-hydro-lyase, EC 4.2.1.46
   dTDPglucose => H2O + dTDP-4-oxo-6-deoxy-D-glucose  (cytosol)
   Genes: NOEMGP_04105 or NOEMGP_10775
Subsystem: dTDP-D-olivose, dTDP-D-oliose and dTDP-D-mycarose biosynthesis

1. dTTP:alpha-D-glucose-1-phosphate thymidylyltransferase, EC 2.7.7.24
   Glucose-1-phosphate + TTP <=> PPi + dTDPglucose  (cytosol)
   Genes: NOEMGP_04110 or NOEMGP_10780
2. dTDPglucose 4,6-hydro-lyase, EC 4.2.1.46
   dTDPglucose => H2O + dTDP-4-oxo-6-deoxy-D-glucose  (cytosol)
   Genes: NOEMGP_04105 or NOEMGP_10775
Subsystem: dTDP-L-olivose biosynthesis

1. dTTP:alpha-D-glucose-1-phosphate thymidylyltransferase, EC 2.7.7.24
   Glucose-1-phosphate + TTP <=> PPi + dTDPglucose  (cytosol)
   Genes: NOEMGP_04110 or NOEMGP_10780
2. dTDPglucose 4,6-hydro-lyase, EC 4.2.1.46
   dTDPglucose => H2O + dTDP-4-oxo-6-deoxy-D-glucose  (cytosol)
   Genes: NOEMGP_04105 or NOEMGP_10775
Subsystem: dTDP-L-mycarose biosynthesis

1. dTTP:alpha-D-glucose-1-phosphate thymidylyltransferase, EC 2.7.7.24
   Glucose-1-phosphate + TTP <=> PPi + dTDPglucose  (cytosol)
   Genes: NOEMGP_04110 or NOEMGP_10780
2. dTDPglucose 4,6-hydro-lyase, EC 4.2.1.46
   dTDPglucose => H2O + dTDP-4-oxo-6-deoxy-D-glucose  (cytosol)
   Genes: NOEMGP_04105 or NOEMGP_10775
Subsystem: dTDP-L-megosamine biosynthesis

1. dTTP:alpha-D-glucose-1-phosphate thymidylyltransferase, EC 2.7.7.24
   Glucose-1-phosphate + TTP <=> PPi + dTDPglucose  (cytosol)
   Genes: NOEMGP_04110 or NOEMGP_10780
2. dTDPglucose 4,6-hydro-lyase, EC 4.2.1.46
   dTDPglucose => H2O + dTDP-4-oxo-6-deoxy-D-glucose  (cytosol)
   Genes: NOEMGP_04105 or NOEMGP_10775
Subsystem: dTDP-D-beta-fucofuranose biosynthesis

1. dTTP:alpha-D-glucose-1-phosphate thymidylyltransferase, EC 2.7.7.24
   Glucose-1-phosphate + TTP <=> PPi + dTDPglucose  (cytosol)
   Genes: NOEMGP_04110 or NOEMGP_10780
2. dTDPglucose 4,6-hydro-lyase, EC 4.2.1.46
   dTDPglucose => H2O + dTDP-4-oxo-6-deoxy-D-glucose  (cytosol)
   Genes: NOEMGP_04105 or NOEMGP_10775
Subsystem: dTDP-6-deoxy-alpha-D-allose biosynthesis

1. dTTP:alpha-D-glucose-1-phosphate thymidylyltransferase, EC 2.7.7.24
   Glucose-1-phosphate + TTP <=> PPi + dTDPglucose  (cytosol)
   Genes: NOEMGP_04110 or NOEMGP_10780
2. dTDPglucose 4,6-hydro-lyase, EC 4.2.1.46
   dTDPglucose => H2O + dTDP-4-oxo-6-deoxy-D-glucose  (cytosol)
   Genes: NOEMGP_04105 or NOEMGP_10775
Subsystem: dTDP-beta-L-4-epi-vancosamine biosynthesis

1. dTTP:alpha-D-glucose-1-phosphate thymidylyltransferase, EC 2.7.7.24
   Glucose-1-phosphate + TTP <=> PPi + dTDPglucose  (cytosol)
   Genes: NOEMGP_04110 or NOEMGP_10780
2. dTDPglucose 4,6-hydro-lyase, EC 4.2.1.46
   dTDPglucose => H2O + dTDP-4-oxo-6-deoxy-D-glucose  (cytosol)
   Genes: NOEMGP_04105 or NOEMGP_10775
Subsystem: dTDP-beta-L-digitoxose biosynthesis

1. dTTP:alpha-D-glucose-1-phosphate thymidylyltransferase, EC 2.7.7.24
   Glucose-1-phosphate + TTP <=> PPi + dTDPglucose  (cytosol)
   Genes: NOEMGP_04110 or NOEMGP_10780
2. dTDPglucose 4,6-hydro-lyase, EC 4.2.1.46
   dTDPglucose => H2O + dTDP-4-oxo-6-deoxy-D-glucose  (cytosol)
   Genes: NOEMGP_04105 or NOEMGP_10775
Subsystem: dTDP-D-ravidosamine and dTDP-4-acetyl-D-ravidosamine biosynthesis

1. (1S,2R)-1-C-(indol-3-yl)glycerol 3-phosphate D-glyceraldehyde-3-phosphate-lyase, EC 4.2.1.20
   Indoleglycerol phosphate <=> indol + Glyceraldehyde3-phosphate  (cytosol)
   Genes: NOEMGP_16600 and (NOEMGP_16605 or NOEMGP_17630)
Subsystem: DIBOA-glucoside biosynthesis

1. Propane-1,3-diol:NAD+ 1-oxidoreductase, EC 1.1.1.1
   H+ + NADH + Propanal <=> NAD + Optal  (cytosol)
   Genes: NOEMGP_07960 or NOEMGP_11310 or NOEMGP_12930 or NOEMGP_14250 or NOEMGP_14885
2. propane-1,3-diol:NAD+ 1-oxidoreductase, EC 1.1.1.202
   NAD + 1,3-Propanediol <=> H+ + NADH + 3-Hydroxypropanal  (cytosol)
   Genes: NOEMGP_07960 or NOEMGP_11310 or NOEMGP_14250 or NOEMGP_14885
Subsystem: glycerol degradation III

1. Shikimate:NADP+ 3-oxidoreductase, EC 1.1.1.25
   NADP + Shikimate <=> H+ + NADPH + 3-Dehydroshikimate  (cytosol)
   Genes: NOEMGP_13085
2. 3-Dehydroquinate hydro-lyase, EC 4.2.1.10
   5-Dehydroquinate => H2O + 3-Dehydroshikimate  (cytosol)
   Genes: NOEMGP_01315 or NOEMGP_12990
Subsystem: quinate degradation II

1. D-Xylonate hydro-lyase, EC 4.2.1.82
   D-Xylonate => H2O + 2-Dehydro-3-deoxy-D-xylonate  (cytosol)
   Genes: NOEMGP_08400
Subsystem: D-xylose degradation VI

1. L-Arabinonate hydro-lyase, EC 4.2.1.25
   L-Arabinonate => H2O + 2-Dehydro-3-deoxy-L-pentonate  (cytosol)
   Genes: NOEMGP_08400 or NOEMGP_12845
Subsystem: L-arabinose degradation V

1. coniferyl alcohol:NADP+ oxidoreductase, EC 1.1.1.195
   NADP + Coniferol <=> H+ + NADPH + Ferulaldehyde  (cytosol)
   Genes: NOEMGP_07960 or NOEMGP_11310 or NOEMGP_14885
Subsystem: capsiconiate biosynthesis

1. 4-hydroxyphenylacetate,NADH:oxygen oxidoreductase (3-hydroxylating), EC 1.14.14.9, 1.14.13.3
   H+ + O2 + NADH + 4-Hydroxyphenylacetate => H2O + NAD + Homoprotocatechuate  (cytosol)
2. 3-Hydroxyphenylacetate,NADH:oxygen oxidoreductase (3-hydroxylating), EC 1.14.14.9, 1.14.13.3
   H+ + O2 + NADH + 3-Hydroxyphenylacetate => H2O + NAD + Homoprotocatechuate  (cytosol)
Subsystem: 4-hydroxyphenylacetate degradation

1. Hg:NADP+ oxidoreductase, EC 1.16.1.1
   H+ + NADPH + Hg2+ => NADP + Hg  (cytosol)
   Genes: NOEMGP_03850 or NOEMGP_05915
Subsystem: phenylmercury acetate degradation

1. CTP:D-ribitol-5-phosphate cytidylyltransferase, EC 2.7.7.40
   CTP + Ribitol 5-phosphate <=> PPi + H+ + CDP-ribitol  (cytosol)
   Genes: NOEMGP_04835 or NOEMGP_17820
Subsystem: PWY-8416

1. D-Sorbitol:(acceptor) 1-oxidoreductase, EC 1.1.99.21
   H+ + FAD + Sorbitol => FADH2 + L-Sorbose  (cytosol)
   Genes: NOEMGP_04060 or NOEMGP_14435
Subsystem: L-ascorbate biosynthesis III

1. D-Sorbitol:(acceptor) 1-oxidoreductase, EC 1.1.99.21
   H+ + FAD + Sorbitol => FADH2 + L-Sorbose  (cytosol)
   Genes: NOEMGP_04060 or NOEMGP_14435
Subsystem: 2-keto-L-gulonate biosynthesis

1. Galactitol:NAD+ 2-oxidoreductase, EC 1.1.1.16
   NAD + Dulcose <=> H+ + NADH + D-Tagatose  (cytosol)
   Genes: NOEMGP_14435
Subsystem: D-altritol and galactitol degradation

1. (R,R)-Butane-2,3-diol:NAD+ oxidoreductase, EC 1.1.1.4, 1.1.1.74
   NAD + BDOH <=> H+ + NADH + ACTN  (cytosol)
   Genes: NOEMGP_12805
Subsystem: (R,R)-butanediol degradation

1. (R,R)-Butane-2,3-diol:NAD+ oxidoreductase, EC 1.1.1.4, 1.1.1.74
   NAD + BDOH <=> H+ + NADH + ACTN  (cytosol)
   Genes: NOEMGP_12805
Subsystem: (R,R)-butanediol biosynthesis

1. L-Histidinol-phosphate phosphohydrolase, EC 3.1.3.15
   H2O + L-histidinol-phosphate => Phosphate + L-Histidinol  (cytosol)
   Genes: NOEMGP_11420
2. 5-Amino-2-oxopentanoate:2-oxoglutarate aminotransferase, EC 2.6.1.9
   2-Oxoglutarate + L-histidinol-phosphate <=> L-Glutamate + imidazole acetol-phosphate  (cytosol)
   Genes: NOEMGP_21690
Subsystem: L-histidine biosynthesis

1. ATP:pantetheine-4'-phosphate adenylyltransferase, EC 2.7.7.3
   ATP + Phosphopantetheine <=> PPi + Dephospho-CoA  (cytosol)
   Genes: NOEMGP_02760
Subsystem: coenzyme A biosynthesis I (prokaryotic)

1. ATP:pantetheine-4'-phosphate adenylyltransferase, EC 2.7.7.3
   ATP + Phosphopantetheine <=> PPi + Dephospho-CoA  (cytosol)
   Genes: NOEMGP_02760
Subsystem: coenzyme A biosynthesis II (eukaryotic)

1. ATP:pantetheine-4'-phosphate adenylyltransferase, EC 2.7.7.3
   ATP + Phosphopantetheine <=> PPi + Dephospho-CoA  (cytosol)
   Genes: NOEMGP_02760
Subsystem: coenzyme A biosynthesis III (archaea)

1. 3-Dehydroquinate hydro-lyase, EC 4.2.1.10
   5-Dehydroquinate => H2O + 3-Dehydroshikimate  (cytosol)
   Genes: NOEMGP_01315 or NOEMGP_12990
Subsystem: gallate biosynthesis

1. 3-Dehydroquinate hydro-lyase, EC 4.2.1.10
   5-Dehydroquinate => H2O + 3-Dehydroshikimate  (cytosol)
   Genes: NOEMGP_01315 or NOEMGP_12990
Subsystem: quinate degradation I

1. O3-acetyl-L-serine:pyrazole 1-(2-amino-2-carboxyethyl)transferase, EC 2.5.1.51
   O-Acetyl-L-serine + Pyrazole => H+ + Acetate + beta-Pyrazol-1-ylalanine  (cytosol)
   Genes: NOEMGP_05160 or NOEMGP_13155
Subsystem: beta-pyrazole-1-ylalanine biosynthesis

1. 7,8-Diaminononanoate:carbon-dioxide cyclo-ligase, EC 6.3.3.3
   CO2 + ATP + 7-8-Diaminononanoate => Phosphate + 3 H+ + ADP + Dethiobiotin  (cytosol)
   Genes: NOEMGP_12195
2. Dethiobiotin:sulfur sulfurtransferase, EC 2.8.1.6
   2 S-Adenosyl-L-methionine + Dethiobiotin + 2 Reducedferredoxin + S => 2 L-Methionine + BIOT + 2 5'-Deoxyadenosine + 2 Oxidizedferredoxin  (cytosol)
   Genes: NOEMGP_12460
Subsystem: biotin biosynthesis from 8-amino-7-oxononanoate II

1. 7,8-Diaminononanoate:carbon-dioxide cyclo-ligase, EC 6.3.3.3
   CO2 + ATP + 7-8-Diaminononanoate => Phosphate + 3 H+ + ADP + Dethiobiotin  (cytosol)
   Genes: NOEMGP_12195
2. Dethiobiotin:sulfur sulfurtransferase, EC 2.8.1.6
   2 S-Adenosyl-L-methionine + Dethiobiotin + 2 Reducedferredoxin + S => 2 L-Methionine + BIOT + 2 5'-Deoxyadenosine + 2 Oxidizedferredoxin  (cytosol)
   Genes: NOEMGP_12460
Subsystem: biotin biosynthesis from 8-amino-7-oxononanoate III

1. N-Methylimidazolidine-2,4-dione amidohydrolase (ATP-hydrolysing), EC 3.5.2.14
   2 H2O + ATP + N-Methylhydantoin => Phosphate + 2 H+ + ADP + N-Carbamoylsarcosine  (cytosol)
   Genes: NOEMGP_14665 and NOEMGP_14670
Subsystem: creatinine degradation II

1. 2-methyl-4-amino-5-hydroxymethylpyrimidine-diphosphate:4-methyl-5-(2-phosphoethyl)-thiazole 2-methyl-4-aminopyridine-5-methenyltransferase, EC 2.5.1.3
   4-Methyl-5--2-phosphoethyl-thiazole + 4-Amino-2-methyl-5-diphosphomethylpyrimidine => PPi + Thiamine phosphate  (cytosol)
   Genes: NOEMGP_09235
2. thiamine-phosphate diphosphorylase, EC 2.5.1.3
   H+ + 4-Amino-2-methyl-5-diphosphomethylpyrimidine + 2-(2-Carboxy-4-methylthiazol-5-yl)ethyl phosphate => PPi + CO2 + Thiamine phosphate  (cytosol)
   Genes: NOEMGP_09235
Subsystem: thiamine diphosphate biosynthesis II (Bacillus)

1. 2-methyl-4-amino-5-hydroxymethylpyrimidine-diphosphate:4-methyl-5-(2-phosphoethyl)-thiazole 2-methyl-4-aminopyridine-5-methenyltransferase, EC 2.5.1.3
   4-Methyl-5--2-phosphoethyl-thiazole + 4-Amino-2-methyl-5-diphosphomethylpyrimidine => PPi + Thiamine phosphate  (cytosol)
   Genes: NOEMGP_09235
2. thiamine-phosphate diphosphorylase, EC 2.5.1.3
   H+ + 4-Amino-2-methyl-5-diphosphomethylpyrimidine + 2-(2-Carboxy-4-methylthiazol-5-yl)ethyl phosphate => PPi + CO2 + Thiamine phosphate  (cytosol)
   Genes: NOEMGP_09235
Subsystem: thiamine diphosphate biosynthesis I (E. coli)

1. 2-methyl-4-amino-5-hydroxymethylpyrimidine-diphosphate:4-methyl-5-(2-phosphoethyl)-thiazole 2-methyl-4-aminopyridine-5-methenyltransferase, EC 2.5.1.3
   4-Methyl-5--2-phosphoethyl-thiazole + 4-Amino-2-methyl-5-diphosphomethylpyrimidine => PPi + Thiamine phosphate  (cytosol)
   Genes: NOEMGP_09235
2. thiamine-phosphate diphosphorylase, EC 2.5.1.3
   H+ + 4-Amino-2-methyl-5-diphosphomethylpyrimidine + 2-(2-Carboxy-4-methylthiazol-5-yl)ethyl phosphate => PPi + CO2 + Thiamine phosphate  (cytosol)
   Genes: NOEMGP_09235
Subsystem: thiamine diphosphate biosynthesis III (Staphylococcus)

1. 2-methyl-4-amino-5-hydroxymethylpyrimidine-diphosphate:4-methyl-5-(2-phosphoethyl)-thiazole 2-methyl-4-aminopyridine-5-methenyltransferase, EC 2.5.1.3
   4-Methyl-5--2-phosphoethyl-thiazole + 4-Amino-2-methyl-5-diphosphomethylpyrimidine => PPi + Thiamine phosphate  (cytosol)
   Genes: NOEMGP_09235
2. thiamine-phosphate diphosphorylase, EC 2.5.1.3
   H+ + 4-Amino-2-methyl-5-diphosphomethylpyrimidine + 2-(2-Carboxy-4-methylthiazol-5-yl)ethyl phosphate => PPi + CO2 + Thiamine phosphate  (cytosol)
   Genes: NOEMGP_09235
Subsystem: thiamine diphosphate biosynthesis IV (eukaryotes)

1. 4-Trimethylammoniobutanal:NAD+ 1-oxidoreductase, EC 1.2.1.3, 1.1.1.70
   H2O + NAD + 4-Trimethylammoniobutanal <=> 2 H+ + NADH + gamma-butyrobetaine  (cytosol)
   Genes: NOEMGP_11310
Subsystem: L-carnitine biosynthesis

1. 3,4-Dihydroxyphenylacetaldehyde:NAD+ oxidoreductase, EC 1.2.1.3, 1.1.1.70
   H2O + NAD + Protocatechuatealdehyde <=> 2 H+ + NADH + Homoprotocatechuate  (cytosol)
   Genes: NOEMGP_11310
Subsystem: 4-nitrotoluene degradation I

1. 3,4-Dihydroxyphenylacetaldehyde:NAD+ oxidoreductase, EC 1.2.1.3, 1.1.1.70
   H2O + NAD + Protocatechuatealdehyde <=> 2 H+ + NADH + Homoprotocatechuate  (cytosol)
   Genes: NOEMGP_11310
Subsystem: p-cymene degradation to p-cumate

1. 3,4-Dihydroxyphenylacetaldehyde:NAD+ oxidoreductase, EC 1.2.1.3, 1.1.1.70
   H2O + NAD + Protocatechuatealdehyde <=> 2 H+ + NADH + Homoprotocatechuate  (cytosol)
   Genes: NOEMGP_11310
Subsystem: (-)-dehydrodiconiferyl alcohol degradation

1. L-glutamate 5-semialdehyde dehydratase (spontaneous)
   L-Glutamate5-semialdehyde => H2O + H+ + 1-Pyrroline-5-carboxylate  (cytosol)
2. proline oxidase, EC 1.5.1.2
   L-Proline + Ubiquinone-8 => H+ + 1-Pyrroline-5-carboxylate + Ubiquinol-8  (cytosol)
   Genes: NOEMGP_21100
Subsystem: L-proline degradation I

1. L-glutamate 5-semialdehyde dehydratase (spontaneous)
   L-Glutamate5-semialdehyde => H2O + H+ + 1-Pyrroline-5-carboxylate  (cytosol)
Subsystem: ethylene biosynthesis II (microbes)

1. L-glutamate 5-semialdehyde dehydratase (spontaneous)
   L-Glutamate5-semialdehyde => H2O + H+ + 1-Pyrroline-5-carboxylate  (cytosol)
Subsystem: indolmycin biosynthesis

1. myo-inositol-hexakisphosphate 4-phosphohydrolase, EC 3.1.3.62, 3.1.3.26
   H2O + Phytate => Phosphate + H+ + Inositol 1,2,3,5,6-pentakisphosphate  (cytosol)
   Genes: NOEMGP_22585 or NOEMGP_22690
2. myo-inositol-hexakisphosphate 4-phosphohydrolase, EC 3.1.3.62, 3.1.3.26
   H2O + Phytate => Phosphate + 6 H+ + (1R,2R,3S,4R,5S,6S)-6-hydroxycyclohexane-1,2,3,4,5-pentayl pentakis(phosphate)  (cytosol)
   Genes: NOEMGP_22585 or NOEMGP_22690
Subsystem: phytate degradation I

1. myo-inositol-hexakisphosphate 4-phosphohydrolase, EC 3.1.3.62, 3.1.3.26
   H2O + Phytate => Phosphate + H+ + Inositol 1,2,3,5,6-pentakisphosphate  (cytosol)
   Genes: NOEMGP_22585 or NOEMGP_22690
Subsystem: phytate degradation II

1. myo-inositol-hexakisphosphate 4-phosphohydrolase, EC 3.1.3.62, 3.1.3.26
   H2O + Phytate => Phosphate + H+ + Inositol 1,2,3,5,6-pentakisphosphate  (cytosol)
   Genes: NOEMGP_22585 or NOEMGP_22690
Subsystem: D-myo-inositol (1,3,4)-trisphosphate biosynthesis

1. GDP-6-deoxy-D-mannose:NAD+ 4-oxidoreductase, EC 1.1.1.281, 1.1.1.187
   NAD + GDP-D-rhamnose <=> H+ + NADH + GDP-4-dehydro-D-rhamnose  (cytosol)
   Genes: NOEMGP_03925 or NOEMGP_04185
2. GDP-6-deoxy-D-mannose:NADP+ 4-oxidoreductase, EC 1.1.1.281, 1.1.1.187
   NADP + GDP-D-rhamnose <=> H+ + NADPH + GDP-4-dehydro-D-rhamnose  (cytosol)
   Genes: NOEMGP_03925 or NOEMGP_04185
Subsystem: GDP-D-rhamnose biosynthesis

1. ATP:4-amino-5-hydroxymethyl-2-methylpyrimidine 5-phosphotransferase, EC 2.7.1.49
   ATP + Toxopyrimidine => H+ + ADP + 4-Amino-5-phosphomethyl-2-methylpyrimidine  (cytosol)
   Genes: NOEMGP_09250
2. ATP:4-amino-2-methyl-5-phosphomethylpyrimidine phosphotransferase, EC 2.7.4.7
   H+ + ATP + 4-Amino-5-phosphomethyl-2-methylpyrimidine <=> ADP + 4-Amino-2-methyl-5-diphosphomethylpyrimidine  (cytosol)
   Genes: NOEMGP_09250
Subsystem: hydroxymethylpyrimidine salvage

1. ATP:selenide, water phosphotransferase, EC 2.7.9.3
   H2O + ATP + Selenide <=> Phosphate + 2 H+ + AMP + Selenophosphate  (cytosol)
   Genes: NOEMGP_15960
2. L-Serine:tRNA(Ser) ligase (AMP-forming), EC 6.1.1.11
   ATP + L-Serine + tRNA(Ser) <=> PPi + 2 H+ + AMP + L-Seryl-tRNA(Ser)  (cytosol)
   Genes: NOEMGP_01990
Subsystem: L-selenocysteine biosynthesis II (archaea and eukaryotes)

1. leukotriene-C4 hydrolase, EC 2.3.2.2
   H2O + Leukotriene C4 <=> L-Glutamate + LTD4  (cytosol)
   Genes: NOEMGP_01430 or NOEMGP_11030 or NOEMGP_12255 or NOEMGP_15245 or NOEMGP_22290
Subsystem: arachidonate metabolites biosynthesis

1. 2-aminomuconate aminohydrolase, EC 3.5.99.5
   H2O + H+ + o-Aminomuconate => NH3 + 4-Oxalocrotonate  (cytosol)
   Genes: NOEMGP_02930
Subsystem: 4-nitrotoluene degradation II

1. 2-aminomuconate aminohydrolase, EC 3.5.99.5
   H2O + H+ + o-Aminomuconate => NH3 + 4-Oxalocrotonate  (cytosol)
   Genes: NOEMGP_02930
Subsystem: 2-amino-3-carboxymuconate semialdehyde degradation to glutaryl-CoA

1. 2-aminomuconate aminohydrolase, EC 3.5.99.5
   H2O + H+ + o-Aminomuconate => NH3 + 4-Oxalocrotonate  (cytosol)
   Genes: NOEMGP_02930
Subsystem: 2-amino-3-carboxymuconate semialdehyde degradation to 2-hydroxypentadienoate